Glycine and Serine Metabolism in an organism or community that the file does not name
Subsystem of Halomonas_M9 (EnuhBlaise/Halomonas-elongata-Genome-Scale-Model), a genome-scale metabolic model of an organism or community that the file does not name. It holds 10 reactions and 17 genes.
The model file names no subsystems; reactions are grouped by the subsystem or pathway that their identifiers have in BiGG, VMH, KEGG or MetaCyc, so a group may be only a fragment of its pathway.

1. Alanine glyoxylate aminotransferase  irreversible, EC 2.6.1.44
   L-Alanine + Glyoxylate ⇌ Glycine + Pyruvate  (cytosol)
   Genes: fig_6666666_879901_peg_2223

2. Glycine hydroxymethyltransferase, reversible, EC 2.1.2.1
   L-Serine + 5,6,7,8-Tetrahydrofolate ⇌ Glycine + H2O + 5,10-Methylenetetrahydrofolate  (cytosol)
   Genes: fig_6666666_879901_peg_2740

3. Glycine C-acetyltransferase, EC 2.3.1.37
   Acetyl-CoA + Glycine ⇌ L-2-Amino-3-oxobutanoate + Coenzyme A  (cytosol)
   Genes: fig_6666666_879901_peg_3816

4. Glycerate kinase, EC 2.7.1.31
   ATP + (R)-Glycerate → D-Glycerate 2-phosphate + ADP + H+  (cytosol)
   Genes: fig_6666666_879901_peg_1163

5. Phosphoglycerate dehydrogenase, EC 1.1.1.95
   3-Phospho-D-glycerate + Nicotinamide adenine dinucleotide → 3-Phosphohydroxypyruvate + H+ + Nicotinamide adenine dinucleotide - reduced  (cytosol)
   Genes: fig_6666666_879901_peg_2980

6. Phosphoserine transaminase, EC 2.6.1.52
   3-Phosphohydroxypyruvate + L-Glutamate → 2-Oxoglutarate + O-Phospho-L-serine  (cytosol)
   Genes: fig_6666666_879901_peg_2223 or fig_6666666_879901_peg_2908

7. Phosphoserine phosphatase (L-serine), EC 3.1.3.3
   H2O + O-Phospho-L-serine → Phosphate + L-Serine  (cytosol)
   Genes: fig_6666666_879901_peg_1583 or fig_6666666_879901_peg_1612 or fig_6666666_879901_peg_2964

8. L-serine deaminase, EC 4.3.1.19
   L-Serine → Ammonium + Pyruvate  (cytosol)
   Genes: fig_6666666_879901_peg_2098 or fig_6666666_879901_peg_2667 or fig_6666666_879901_peg_421

9. Sarcosine oxidase, EC 1.5.3.1
   H2O + O2 + Sarcosine → Formaldehyde + Glycine + Hydrogen peroxide  (cytosol)
   Genes: fig_6666666_879901_peg_447 and fig_6666666_879901_peg_448 and fig_6666666_879901_peg_449 and fig_6666666_879901_peg_450

10. L-threonine dehydrogenase, EC 1.1.1.103
   Nicotinamide adenine dinucleotide + L-Threonine → L-2-Amino-3-oxobutanoate + H+ + Nicotinamide adenine dinucleotide - reduced  (cytosol)
   Genes: fig_6666666_879901_peg_3980